Cardiolipin Biosynthesis CL(i-14:0/i-14:0/i-20:0/i-16:0) (SMP0062553, PW063505)

Organism: Homo sapiens
Category: Disease

Summary
Cardiolipin (CL) is an important component of the inner mitochondrial membrane where it constitutes about 20% of the total lipid composition. It is essential for the optimal function of numerous enzymes that are involved in mitochondrial energy metabolism. (Wikipedia) Cardiolipin biosynthesis occurs mainly in the mitochondria, but there also exists an alternative synthesis route for CDP-diacylglycerol that takes place in the endoplasmic reticulum. This second route may supplement this pathway. All membrane-localized enzymes are coloured dark green in the image. First, dihydroxyacetone phosphate (or glycerone phosphate) from glycolysis is used by the cytosolic enzyme glycerol-3-phosphate dehydrogenase [NAD(+)] to synthesize sn-glycerol 3-phosphate. Second, the mitochondrial outer membrane enzyme glycerol-3-phosphate acyltransferase esterifies an acyl-group to the sn-1 position of sn-glycerol 3-phosphate to form 1-acyl-sn-glycerol 3-phosphate (lysophosphatidic acid or LPA). Third, the enzyme 1-acyl-sn-glycerol-3-phosphate acyltransferase converts LPA into phosphatidic acid (PA or 1,2-diacyl-sn-glycerol 3-phosphate) by esterifying an acyl-group to the sn-2 position of the glycerol backbone. PA is then transferred to the inner mitochondrial membrane to continue cardiolipin synthesis. Fourth, magnesium-dependent phosphatidate cytidylyltransferase catalyzes the conversion of PA into CDP-diacylglycerol. Fifth, CDP-diacylglycerol--glycerol-3-phosphate 3-phosphatidyltransferase synthesizes phosphatidylglycerophosphate (PGP). Sixth, phosphatidylglycerophosphatase and protein-tyrosine phosphatase dephosphorylates PGP to form phosphatidylglycerol (PG). Last, cardiolipin synthase catalyzes the synthesis of cardiolipin by transferring a phosphatidyl group from a second CDP-diacylglycerol to PG. It requires a divalent metal cation cofactor. Newly synthesized cardiolipins undergo remodeling, a process carried out by the enzyme tafazzin. A mutated tafazzin gene disrupts this post-synthetic remodeling and causes Barth syndrome (BTHS), an X-linked human disease (PMID: 16973164). BTHS patients seem to lack acyl specificity and consequently, many potential cardiolipin species can exist (PMID: 16226238).

Proteins
Phosphatidate cytidylyltransferase 2 (CDS2, O95674); Cardiolipin synthase (CRLS1, Q9UJA2); CDP-diacylglycerol--glycerol-3-phosphate 3-phosphatidyltransferase, mitochondrial (PGS1, Q32NB8); Glycerol-3-phosphate acyltransferase 1, mitochondrial (GPAM, Q9HCL2); Glycerol-3-phosphate dehydrogenase [NAD(+)], cytoplasmic (GPD1, P21695); Phosphatidylglycerophosphatase and protein-tyrosine phosphatase 1 (PTPMT1, Q8WUK0); 1-acyl-sn-glycerol-3-phosphate acyltransferase epsilon (AGPAT5, Q9NUQ2)

Metabolites
CDP-DG(i-14:0/i-14:0); CDP-DG(i-20:0/i-16:0); CL(i-14:0/i-14:0/i-20:0/i-16:0); Coenzyme A; Cytidine monophosphate; Cytidine triphosphate; Dihydroxyacetone phosphate; Glycerol 3-phosphate; Hydrogen Ion; Isotetradecanoyl-CoA; LPA(i-14:0/0:0); NAD; NADH; PA(i-14:0/i-14:0); PG(i-14:0/i-14:0); PGP(i-14:0/i-14:0); Phosphate; Pyrophosphate; Water

Reactions
1. NADH + Dihydroxyacetone phosphate + Hydrogen Ion => NAD + Glycerol 3-phosphate; catalyst: Glycerol-3-phosphate dehydrogenase [NAD(+)], cytoplasmic (GPD1)
2. Isotetradecanoyl-CoA + Glycerol 3-phosphate => Coenzyme A + LPA(i-14:0/0:0); catalyst: Glycerol-3-phosphate acyltransferase 1, mitochondrial (GPAM)
3. LPA(i-14:0/0:0) + Isotetradecanoyl-CoA => Coenzyme A + PA(i-14:0/i-14:0); catalyst: 1-acyl-sn-glycerol-3-phosphate acyltransferase epsilon (AGPAT5)
4. PA(i-14:0/i-14:0) + Cytidine triphosphate => CDP-DG(i-14:0/i-14:0) + Pyrophosphate; catalyst: Phosphatidate cytidylyltransferase 2 (CDS2); EC 2.7.7.41
5. CDP-DG(i-14:0/i-14:0) + Glycerol 3-phosphate => Cytidine monophosphate + PGP(i-14:0/i-14:0); catalyst: CDP-diacylglycerol--glycerol-3-phosphate 3-phosphatidyltransferase, mitochondrial (PGS1); EC 2.7.8.5
6. PGP(i-14:0/i-14:0) + Water => PG(i-14:0/i-14:0) + Phosphate; catalyst: Phosphatidylglycerophosphatase and protein-tyrosine phosphatase 1 (PTPMT1)
7. CDP-DG(i-20:0/i-16:0) + PG(i-14:0/i-14:0) => Cytidine monophosphate + CL(i-14:0/i-14:0/i-20:0/i-16:0); catalyst: Cardiolipin synthase (CRLS1)

Linked pathways
Glycolysis via Dihydroxyacetone phosphate

References
PMID 16678169, PMID 21173190, PMID 22409430, PMID 18238778, PMID 16460752, PMID 24549054, PMID 7772607, PMID 14702039, PMID 17974005